One subsystem of Path2Models BMID000000141121, a genome-scale metabolic model of Klebsiella variicola (strain At-22): 2 reactions.
The model assigns no subsystems; reactions are grouped by the KEGG pathway of their KEGG reaction, so a group may be only a fragment of its pathway. Arrows are two-way because the pipeline did not curate directions.

reaction | equation | compartment | EC | gene rule | PMID
geranyl-diphosphate diphosphate-lyase [(3S)-linalool-forming] | Geranyl diphosphate + H2O <-> diphosphate(3-) + (S)-linalool | intracellular | 4.2.3.-, 4.2.3.25 | - | -
geranyl-diphosphate diphosphate-lyase [(3R)-linalool-forming] | Geranyl diphosphate + H2O <-> diphosphate(3-) + (R)-linalool | intracellular | 4.2.3.26 | - | -

Subsystem: Monoterpenoid biosynthesis